# Tyrosine Biosynthesis (PW327361)

Organism: Filifactor alocis ATCC 35896
Category: Metabolic
Propagated by homology from PW000806

## Description
Tyrosine is one of the amino acid used in protein synthesis. The tyrosine biosynthesis pathways is connected with the chorismate biosynthesis pathway. Chorismate biosynthesis produce the chorismate, which can further be converted to prephenate by T-protein. Combined with cofactor, NAD, prephenate has been further converted to 4-Hydroxyphenylpyruvic acid by T-protein with generated NADH and carbon dioxide. Tyrosine aminotransferase catalyzes 4-Hydroxyphenylpyruvic acid to tyrosine, and also converts glutamic acid to oxoglutaric acid. Tyrosine will be further catalyzed into various molecules such as 2-iminoacetate, p-Cresol, 5'Deoxyadenosine and L-Methionine; or it will be exported from cell via the lysine exporter.